Vancomycin resistance - Thermoanaerobacter sp. X513
KEGG pathway thx01502
Organism: Thermoanaerobacter sp. X513 (Prokaryotes > Bacteria > Clostridia > Thermoanaerobacter)
Projected from a reference pathway through KEGG orthologs, so not all of it need apply to this organism.
Class: Human Diseases > Drug resistance: antimicrobial

[Genes]
  Thet_2316: D-alanine/D-alanine ligase [K01921; EC 6.3.2.4]
  Thet_0067: D-alanine--D-alanine ligase [K01921; EC 6.3.2.4]
  Thet_1953: alanine racemase [K01775; EC 5.1.1.1]
  Thet_0924: UDP-N-acetylmuramoylalanyl-D-glutamyl-2,6-diaminopimelate/D-alanyl-D-alanyl ligase [K01929; EC 6.3.2.10]
  Thet_0925: phospho-N-acetylmuramoyl-pentapeptide-transferase [K01000; EC 2.7.8.13]
  Thet_0928: UDP-N-acetylglucosamine--N-acetylmuramyl-(pentapeptide) pyrophosphoryl-undecaprenol N-acetylglucosamine transferase [K02563; EC 2.4.1.227]
